cis-genanyl-CoA degradation in an organism or community that the file does not name
Subsystem of MGYG000318321.gff (ParkinsonLab/ChickenGIT_modeling), a genome-scale metabolic model of an organism or community that the file does not name. It holds 3 reactions.

- ATP + CoA + Acetate => H+ + AMP + PPi + Acetyl-CoA in the cytosol. Acetate:CoA ligase (AMP-forming) (EC 6.2.1.1), no gene assigned.
- ATP + Acetate => PPi + Acetyl adenylate in the cytosol. ATP:acetate adenylyltransferase (EC 6.2.1.1), no gene assigned.
- CoA + Acetyl adenylate => H+ + AMP + Acetyl-CoA in the cytosol. acetyl adenylate:CoA acetyltransferase (EC 6.2.1.1), no gene assigned.